One subsystem of AGORA2 Helicobacter pylori Hp P 25c, a genome-scale metabolic model of Helicobacter pylori Hp P 25c, version 2.01: 15 reactions and 16 genes.
Reactions are grouped by the subsystem they have in other AGORA2 strains.

- O-Acetyl-L-serine + Pyrazole ⇌ Acetate + beta-Pyrazol-1-ylalanine + H+ in the cytoplasm. O3-acetyl-L-serine:pyrazole 1-(2-amino-2-carboxyethyl)transferase, encoded by WP_000858346.1.
- L-2-amino-3-oxobutanoic acid + H+ → ammonioacetone + CO2 in the cytoplasm. L-2-amino-3-oxobutanoate decarboxylation (spontaneous) (EC 1.1.1.381), encoded by WP_000690614.1 or AYS75_RS04060.
- L-aspartate + ATP → 4-Phospho-L-aspartate + ADP in the cytoplasm. aspartate kinase, irreversible, encoded by 992111.3.1367.peg.
- L-Aspartate 4-semialdehyde + NADP+ + phosphate ⇌ 4-Phospho-L-aspartate + H+ + NADPH in the cytoplasm. aspartate-semialdehyde dehydrogenase (EC 1.2.1.11), encoded by 992111.3.1331_2.peg.
- Choline + NAD+ → betaine aldehyde + H+ + NADH in the cytoplasm. choline dehydrogenase (EC 1.1.1.-, 1.1.1.1), encoded by AYS75_RS07925 or AYS75_RS03325.
- L-homoserine + NAD+ ⇌ L-Aspartate 4-semialdehyde + H+ + NADH in the cytoplasm. homoserine dehydrogenase (NADH) (EC 1.1.1.3), encoded by 992111.3.1039.peg.
- L-homoserine + NADP+ ⇌ L-Aspartate 4-semialdehyde + H+ + NADPH in the cytoplasm. homoserine dehydrogenase (NADPH) (EC 1.1.1.3), encoded by 992111.3.1039.peg.
- ATP + L-homoserine → ADP + H+ + O-phosphonato-L-homoserine(2-) in the cytoplasm. homoserine kinase (EC 2.7.1.39), encoded by 992111.3.526_6.peg.
- H2O + O-phosphonato-L-homoserine(2-) → phosphate + L-threonine in the cytoplasm. Threonine Synthase (EC 4.2.3.1), encoded by 992111.3.192.peg.
- H2O + H+ + O-Carbamoyl-L-serine ⇌ CO2 + 2 Ammonium + Pyruvate in the cytoplasm. O-carbamoyl-L-serine ammonia-lyase (decarboxylating; pyruvate-forming), encoded by WP_000146007.1.
- 3-Phospho-D-glycerate + NAD+ ⇌ 3-phosphonatooxypyruvate(3-) + H+ + NADH in the cytoplasm. 3-Phospho-D-glycerateNAD+ 2-oxidoreductase (EC 1.1.1.95), encoded by 992111.3.190.peg.
- 3-phosphonatooxypyruvate(3-) + L-glutamate → 2-Oxoglutarate + O-Phospho-L-serine in the cytoplasm. Phosphoserine Transaminase (EC 2.6.1.52), encoded by 992111.3.946_2.peg.
- H2O + O-Phospho-L-serine → phosphate + L-serine in the cytoplasm. Phosphoserine Phosphatase (L-Serine) (EC 3.1.3.3), encoded by 992111.3.860_4.peg.
- Hydrogen sulfide + L-serine → L-cysteine + H2O in the cytoplasm. L-Serine hydro-lyase (adding homocysteine), encoded by AYS75_RS00960.
- L-serine + 5,6,7,8-Tetrahydrofolate ⇌ Glycine + H2O + 5,10-Methylenetetrahydrofolate in the cytoplasm. Glycine Hydroxymethyltransferase, Reversible (EC 2.1.2.1), encoded by 992111.3.279.peg.

Genes: WP_000858346.1, WP_000690614.1, AYS75_RS04060, 992111.3.1331_2.peg, 992111.3.1367.peg, AYS75_RS07925, AYS75_RS03325, AYS75_RS00960, 992111.3.279.peg, 992111.3.1039.peg, 992111.3.526_6.peg, WP_000146007.1, 992111.3.190.peg, 992111.3.946_2.peg, 992111.3.860_4.peg, 992111.3.192.peg

Subsystem: Glycine, serine, alanine, and threonine metabolism